One subsystem of workspaceWorkingMsiModel25Aug (franciscozorrilla/Chalmers-iGEM2018), a genome-scale metabolic model of an organism or community that the file does not name: 13 reactions.

1. O-phospho-L-serine phosphohydrolase, EC 3.1.3.3
   H2O + O-Phospho-L-serine <-> Phosphate + L-Serine  (system)

2. L-serine ammonia-lyase, EC 4.3.1.19
   L-Serine -> Ammonium + Pyruvate  (system)

3. L-serine hydro-lyase (adding homocysteine; L-cystathionine-forming), EC 4.2.1.22
   L-Homocysteine + L-Serine -> H2O + L-Cystathionine  (system) Closed in the default model.

4. L-serine hydro-lyase (adding hydrogen sulfide, L-cysteine-forming), EC 4.2.1.22
   Hydrogen sulfide + L-Serine -> L-Cysteine + H2O  (system) Closed in the default model.

5. L-cystathionine cysteine-lyase (deaminating; 2-oxobutanoate-forming), EC 4.4.1.1
   2-Oxobutanoate + L-Cysteine + Ammonium -> H2O + L-Cystathionine  (system)

6. glycine hydroxymethyltransferase, EC 2.1.2.1
   Glycine + H2O + 5,10-Methylenetetrahydrofolate <-> L-Serine + 5,6,7,8-Tetrahydrofolate  (system)

7. homoserine dehydrogenase (NADPH)
   L-Aspartate 4-semialdehyde + NADPH -> L-Homoserine + NADP+  (system)

8. ATP:L-homoserine O-phosphotransferase, EC 2.7.1.39
   ATP + L-Homoserine -> ADP + O-Phospho-L-homoserine  (system)

9. O-phospho-L-homoserine phosphate-lyase (adding water;L-threonine-forming), EC 4.2.3.1
   H2O + O-Phospho-L-homoserine -> Phosphate + L-Threonine  (system)

10. Threonine Aldolase, EC 4.1.2.5
   L-Threonine <-> Acetaldehyde + Glycine  (system)

11. 3-Phosphoserine:2-oxoglutarate aminotransferase
   2-Oxoglutarate + O-Phospho-L-serine <-> 3-Phosphohydroxypyruvate + L-Glutamate  (system)

12. aspartate kinase, irreversible, EC 2.7.2.4
   L-Aspartate + ATP -> 4-Phospho-L-aspartate + ADP  (system)

13. homoserine dehydrogenase (NADPH), EC 1.1.1.3
   L-Aspartate 4-semialdehyde + NADH -> L-Homoserine + NAD+  (system)

Subsystem: Glycine, serine and threonine metabolism